One subsystem of Lactobacillus crispatus strain UMNLC13 (Tjmoutinho/Lactobacillus), a genome-scale metabolic model of Lactobacillus crispatus: 37 reactions and 27 genes.
The model file names no subsystems; reactions are grouped by the subsystem or pathway that their identifiers have in BiGG, VMH, KEGG or MetaCyc, so a group may be only a fragment of its pathway.

- H2O + ATP → ADP + Phosphate + H+ in the cytosol. ATP phosphohydrolase (protein-secreting) (EC 3.6.1.15, 3.6.1.3, 3.6.1.5), encoded by 47770__SBML_DOTMSBML_DOT__peg_._679.
- H2O + Guanosine 3',5'-bis(diphosphate) → PPi + GDP in the cytosol. guanosine-3',5'-bis(diphosphate) 3'-diphosphohydrolase (EC 3.1.7.2), encoded by 47770__SBML_DOTMSBML_DOT__peg_._1724.
- ATP + AMP + H+ ⇌ 2 ADP in the cytosol. ATP:AMP phosphotransferase (EC 2.7.4.3), encoded by 47770__SBML_DOTMSBML_DOT__peg_._597.
- GTP + trdrd → H2O + dGTP + trdox in the cytosol. 2'-Deoxyguanosine 5'-triphosphate:oxydized-thioredoxin 2'-oxidoreductase (EC 1.17.4.2), encoded by 47770__SBML_DOTMSBML_DOT__peg_._1024.
- ATP + Deoxyguanosine ⇌ ADP + H+ + dGMP in the cytosol. ATP:deoxyguanosine 5'-phosphotransferase (EC 2.7.1.113), encoded by ((47770__SBML_DOTMSBML_DOT__peg_._1934 or 47770__SBML_DOTMSBML_DOT__peg_._1935) and (47770__SBML_DOTMSBML_DOT__peg_._1934 or 47770__SBML_DOTMSBML_DOT__peg_._1935)) or (47770__SBML_DOTMSBML_DOT__peg_._1934 or 47770__SBML_DOTMSBML_DOT__peg_._1935).
- ATP + H+ + dGMP ⇌ ADP + dGDP in the cytosol. ATP:(d)GMP phosphotransferase (EC 2.7.4.12, 2.7.4.8), encoded by 47770__SBML_DOTMSBML_DOT__peg_._776 or 47770__SBML_DOTMSBML_DOT__peg_._776.
- H2O + Adenosine ⇌ D-Ribose + Adenine in the cytosol. Adenosine ribohydrolase (EC 3.2.2.1, 3.2.2.7, 3.2.2.8), encoded by 47770__SBML_DOTMSBML_DOT__peg_._27.
- H2O + Xanthosine ⇌ D-Ribose + XAN in the cytosol. Xanthosine ribohydrolase (EC 3.2.2.1, 3.2.2.8), encoded by 47770__SBML_DOTMSBML_DOT__peg_._27.
- H2O + Inosine ⇌ D-Ribose + HYXN in the cytosol. Inosine ribohydrolase (EC 3.2.2.1, 3.2.2.2, 3.2.2.8), encoded by 47770__SBML_DOTMSBML_DOT__peg_._27.
- H2O + Guanosine ⇌ D-Ribose + Guanine in the cytosol. Guanosine ribohydrolase (EC 3.2.2.1, 3.2.2.8), encoded by 47770__SBML_DOTMSBML_DOT__peg_._27.
- PRPP + Guanine → PPi + H+ + GMP in the cytosol. GMP:diphosphate 5-phospho-alpha-D-ribosyltransferase (EC 2.4.2.22, 2.4.2.7, 2.4.2.8), encoded by 47770__SBML_DOTMSBML_DOT__peg_._1409 or 47770__SBML_DOTMSBML_DOT__peg_._1979.
- NADPH + 2 H+ + GMP → NADP + NH3 + IMP in the cytosol. inosine-5'-phosphate:NADP+ oxidoreductase (aminating) (EC 1.6.6.8, 1.7.1.7), encoded by 47770__SBML_DOTMSBML_DOT__peg_._1868.
- GTP + L-Aspartate + IMP → Phosphate + GDP + 2 H+ + Adenylosuccinate in the cytosol. IMP:L-aspartate ligase (GDP-forming) (EC 6.3.4.4), encoded by 47770__SBML_DOTMSBML_DOT__peg_._1869.
- Adenylosuccinate ⇌ AMP + Fumarate in the cytosol. N6-(1,2-dicarboxyethyl)AMP AMP-lyase (fumarate-forming) (EC 4.3.2.2), encoded by 47770__SBML_DOTMSBML_DOT__peg_._1870 or 47770__SBML_DOTMSBML_DOT__peg_._1870.
- SAICAR ⇌ H+ + Fumarate + AICAR in the cytosol. 1-(5'-Phosphoribosyl)-5-amino-4-(N-succinocarboxamide)-imidazole AMP-lyase (EC 4.3.2.2), encoded by 47770__SBML_DOTMSBML_DOT__peg_._1870 or 47770__SBML_DOTMSBML_DOT__peg_._1870.
- H2O + NAD + IMP ⇌ NADH + H+ + XMP in the cytosol. IMP:NAD+ oxidoreductase (EC 1.1.1.205), encoded by 47770__SBML_DOTMSBML_DOT__peg_._1165.
- ATP + H+ + GMP ⇌ ADP + GDP in the cytosol. ATP:GMP phosphotransferase (EC 2.7.4.8), encoded by 47770__SBML_DOTMSBML_DOT__peg_._776 or 47770__SBML_DOTMSBML_DOT__peg_._776.
- H2O + H+ + Guanine → NH3 + XAN in the cytosol. Guanine aminohydrolase (EC 3.5.4.3), encoded by 47770__SBML_DOTMSBML_DOT__peg_._997.
- PRPP + XAN → PPi + H+ + XMP in the cytosol. XMP:pyrophosphate phosphoribosyltransferase (EC 2.4.2.22, 2.4.2.8), encoded by (47770__SBML_DOTMSBML_DOT__peg_._1409 or 47770__SBML_DOTMSBML_DOT__peg_._1979) or 47770__SBML_DOTMSBML_DOT__peg_._1200.
- PRPP + HYXN → PPi + H+ + IMP in the cytosol. IMP:diphosphate phospho-D-ribosyltransferase (EC 2.4.2.8), encoded by 47770__SBML_DOTMSBML_DOT__peg_._1409 or 47770__SBML_DOTMSBML_DOT__peg_._1979.
- PRPP + Adenine → PPi + AMP + H+ in the cytosol. AMP:diphosphate phospho-D-ribosyltransferase (EC 2.4.2.7, 2.4.2.8), encoded by 47770__SBML_DOTMSBML_DOT__peg_._694.
- H2O + ADPribose → AMP + 2 H+ + ribose-5-phosphate in the cytosol. ADPribose ribophosphohydrolase (EC 3.6.1.-, 3.6.1.13, 3.6.1.21), encoded by 47770__SBML_DOTMSBML_DOT__peg_._1512.
- ATP + Glycine + 5-Phosphoribosylamine → ADP + Phosphate + H+ + GAR in the cytosol. 5-Phospho-D-ribosylamine:glycine ligase (ADP-forming) (EC 6.3.4.13), encoded by 47770__SBML_DOTMSBML_DOT__peg_._398.
- ATP + Deoxyadenosine ⇌ ADP + H+ + dAMP in the cytosol. ATP:deoxyadenosine 5'-phosphotransferase (EC 2.7.1.76), encoded by (47770__SBML_DOTMSBML_DOT__peg_._1934 or 47770__SBML_DOTMSBML_DOT__peg_._1935) and (47770__SBML_DOTMSBML_DOT__peg_._1934 or 47770__SBML_DOTMSBML_DOT__peg_._1935).
- ATP + H+ + dAMP ⇌ ADP + dADP in the cytosol. ATP:dAMP phosphotransferase (EC 2.7.4.11, 2.7.4.3), encoded by 47770__SBML_DOTMSBML_DOT__peg_._597.
- ADP + trdrd → H2O + dADP + trdox in the cytosol. 2'-Deoxyadenosine 5'-diphosphate:oxidized-thioredoxin 2'-oxidoreductase (EC 1.17.4.1), encoded by 47770__SBML_DOTMSBML_DOT__peg_._123 and 47770__SBML_DOTMSBML_DOT__peg_._124.
- ATP + GTP ⇌ AMP + 2 H+ + Guanosine 5'-triphosphate,3'-diphosphate in the cytosol. ATP:GTP 3'-diphosphotransferase (EC 2.7.6.5), encoded by 47770__SBML_DOTMSBML_DOT__peg_._1724 or (47770__SBML_DOTMSBML_DOT__peg_._1606 or 47770__SBML_DOTMSBML_DOT__peg_._1675).
- ATP → PPi + H+ + cAMP in the cytosol. ATP diphosphate-lyase (cyclizing; 3',5'-cyclic-AMP-forming) (EC 4.6.1.1), encoded by 47770__SBML_DOTMSBML_DOT__peg_._1605 or 47770__SBML_DOTMSBML_DOT__peg_._1605.
- H2O + 2',3'-Cyclic AMP → H+ + 3'-AMP in the cytosol. 2',3'-Cyclic AMP 3'-nucleotidohydrolase (EC 3.1.4.16), encoded by 47770__SBML_DOTMSBML_DOT__peg_._491.
- H2O + 2',3'-Cyclic GMP → H+ + Gp in the cytosol. 2',3'-Cyclic GMP 3'-nucleotidohydrolase (EC 3.1.4.16), encoded by 47770__SBML_DOTMSBML_DOT__peg_._491.
- ATP + Adenosine ⇌ ADP + AMP + H+ in the cytosol. ATP:adenosine 5'-phosphotransferase (EC 2.7.1.20, 2.7.1.74), encoded by 47770__SBML_DOTMSBML_DOT__peg_._409.
- GDP + trdrd → H2O + dGDP + trdox in the cytosol. 2'-Deoxyguanosine 5'-diphosphate:oxidized-thioredoxin 2'-oxidoreductase (EC 1.17.4.1), encoded by 47770__SBML_DOTMSBML_DOT__peg_._123 and 47770__SBML_DOTMSBML_DOT__peg_._124.
- H2O + 5-Hydroxyisourate → H+ + 5-Hydroxy-2-oxo-4-ureido-2,5-dihydro-1H-imidazole-5-carboxylate in the cytosol. 5-Hydroxyisourate amidohydrolase (EC 3.5.2.17), encoded by 47770__SBML_DOTMSBML_DOT__peg_._1704.
- 5-Hydroxy-2-oxo-4-ureido-2,5-dihydro-1H-imidazole-5-carboxylate → CO2 + (R)-Allantoin in the cytosol. rxn04457, no gene assigned.
- H2O + H+ + Deoxyadenosine → NH3 + Deoxyinosine in the cytosol. Deoxyadenosine aminohydrolase (EC 3.5.4.4), encoded by 47770__SBML_DOTMSBML_DOT__peg_._997.
- H2O + H+ + Adenosine → NH3 + Inosine in the cytosol. Adenosine aminohydrolase (EC 3.5.4.4), encoded by 47770__SBML_DOTMSBML_DOT__peg_._997.
- ATP + trdrd → H2O + dATP + trdox in the cytosol. 2'-Deoxyadenosine 5'-triphosphate:oxydized-thioredoxin 2'-oxidoreductase (EC 1.17.4.2), encoded by 47770__SBML_DOTMSBML_DOT__peg_._1024.

Subsystem: Purine metabolism